AGORA2 Bacillus atrophaeus 1013 1: Vitamin B2 metabolism
Organism: Bacillus atrophaeus 1013 1
12 reactions and 17 genes.

- D-ribulose 5-phosphate(2-) → 3,4-dihydroxy-2-butanone 4-phosphate + Formate + H+ in the cytosol. 3,4-Dihydroxy-2-butanone-4-phosphate synthase (EC 4.1.99.12), encoded by 723888.3.2141_6.peg.
- 4-(1-D-Ribitylamino)-5-aminouracil + 3,4-dihydroxy-2-butanone 4-phosphate → 6,7-Dimethyl-8-(1-D-ribityl)lumazine + 2 H2O + phosphate in the cytosol. riboflavin synthase (EC 2.5.1.9), encoded by 723888.3.2142_8.peg.
- 2 6,7-Dimethyl-8-(1-D-ribityl)lumazine → 4-(1-D-Ribitylamino)-5-aminouracil + Riboflavin in the cytosol. riboflavin synthase (EC 2.5.1.9), encoded by 723888.3.2140_10.peg.
- ATP + Riboflavin → ADP + FMN + H+ in the cytosol. Riboflavin Kinase (EC 2.7.1.26), encoded by 723888.3.1305_17_19.peg.
- ATP + FMN + H+ → FAD + Diphosphate in the cytosol. FMN Adenylyltransferase (EC 2.7.7.2), encoded by 723888.3.1305_17_19.peg.
- 2,5-Diamino-6-(ribosylamino)-4-(3H)-pyrimidinone 5-phosphate + H2O + H+ → 5-Amino-6-(5-phosphoribosylamino)uracil + Ammonium in the cytosol. diaminohydroxyphosphoribosylaminopryrimidine deaminase (25drapp) (EC 3.5.4.26), encoded by 723888.3.2139_2_5.peg.
- 5-Amino-6-(5-phosphoribosylamino)uracil + H+ + NADPH → 5-Amino-6-(5-phosphoribitylamino)uracil + NADP+ in the cytosol. 5-amino-6-(5-phosphoribosylamino)uracil reductase (EC 1.1.1.193), encoded by 723888.3.2139_2_5.peg.
- 4 Fe2+ + 4 H+ + O2 → 4 Fe3+ + 2 H2O in the cytosol. Ferroxidase (EC 1.16.3.1), encoded by BATR131_RS07765 or BATR131_RS01060.
- GTP + 3 H2O → 2,5-Diamino-6-hydroxy-4-(5-phosphoribosylamino)-pyrimidine + Formate + 2 H+ + Diphosphate in the cytosol. GTP cyclohydrolase II (EC 3.5.4.25), encoded by 723888.3.2141_6.peg.
- 2,5-Diamino-6-hydroxy-4-(5-phosphoribosylamino)-pyrimidine + H2O + H+ → 5-Amino-6-(5-phosphoribosylamino)uracil + Ammonium in the cytosol. diaminohydroxyphosphoribosylaminopyrimidine deaminase (EC 3.5.4.26), encoded by (BATR131_RS10155 and BATR131_RS10155) or BATR131_RS04445.
- ATP + GTP → AMP + Guanosine 3-diphosphate 5-triphosphate + H+ in the cytosol. GTP diphosphokinase (EC 2.7.6.5), encoded by BATR131_RS08220 or (WP_003327567.1 or BATR131_RS12295 or relA [WP_003325298.1] or ywaC [WP_003326366.1] or BATR131_RS03645).
- H2O + NMN → phosphate + N-Ribosylnicotinamide in the cytosol. 5-Nucleotidase (dTMP) (EC 3.1.3.35, 3.1.3.5, 3.1.3.89), encoded by BATR131_RS00505 or BATR131_RS14930.

Genes: 723888.3.2139_2_5.peg, 723888.3.2141_6.peg, BATR131_RS10155, BATR131_RS04445, BATR131_RS07765, BATR131_RS01060, 723888.3.1305_17_19.peg, BATR131_RS08220, WP_003327567.1, BATR131_RS12295, relA, ywaC, BATR131_RS03645, BATR131_RS00505, BATR131_RS14930, 723888.3.2142_8.peg, 723888.3.2140_10.peg